FNED7-bin-7_model_KBase_model (celawson87/reverseEcology): Pentose phosphate pathway
Organism: an organism or community that the file does not name
7 reactions and 7 genes.
The model file names no subsystems; reactions are grouped by the subsystem or pathway that their identifiers have in BiGG, VMH, KEGG or MetaCyc, so a group may be only a fragment of its pathway.

1. 2 dehydro 3 deoxy D gluconate 6 phosphate D glyceraldehyde 3 phosphate lyase, EC 4.1.2.-, 4.1.2.14
   2-Keto-3-deoxy-6-phosphogluconate ⇌ Pyruvate + Glyceraldehyde3-phosphate  (cytosol_0)
   Genes: (FNED7-bin-7.genome.CDS.743) and (FNED7-bin-7.genome.CDS.743)

2. 2 deoxy D ribose 5 phosphate acetaldehyde lyase D glyceraldehyde 3 phosphate forming, EC 4.1.2.4
   deoxyribose-5-phosphate ⇌ Acetaldehyde + Glyceraldehyde3-phosphate  (cytosol_0)
   Genes: FNED7-bin-7.genome.CDS.745

3. D ribose 5 phosphate aldose ketose isomerase, EC 5.3.1.6
   ribose-5-phosphate ⇌ D-Ribulose5-phosphate  (cytosol_0)
   Genes: FNED7-bin-7.genome.CDS.424

4. D-Ribulose-5-phosphate 3-epimerase, EC 5.1.3.1
   D-Ribulose5-phosphate ⇌ D-Xylulose5-phosphate  (cytosol_0)
   Genes: FNED7-bin-7.genome.CDS.432

5. beta-D-Glucose-6-phosphate:NADP+ 1-oxoreductase, EC 1.1.1.49
   NADP + beta-D-Glucose 6-phosphate ⇌ NADPH + H+ + 6-phospho-D-glucono-1-5-lactone  (cytosol_0)
   Genes: FNED7-bin-7.genome.CDS.714

6. 6-Phospho-D-glucono-1,5-lactone lactonohydrolase, EC 3.1.1.31
   H2O + 6-phospho-D-glucono-1-5-lactone → H+ + 6-Phospho-D-gluconate  (cytosol_0)
   Genes: FNED7-bin-7.genome.CDS.716

7. 6-Phospho-D-gluconate:NADP+ 2-oxidoreductase (decarboxylating), EC 1.1.1.351, 1.1.1.44
   NADP + 6-Phospho-D-gluconate → NADPH + CO2 + D-Ribulose5-phosphate  (cytosol_0)
   Genes: FNED7-bin-7.genome.CDS.715